anaerobic energy metabolism (invertebrates, cytosol) in an organism or community that the file does not name
Subsystem of 4_gapfilling_aucome (AuReMe/MeneVal), a genome-scale metabolic model of an organism or community that the file does not name. It holds 4 reactions and 14 genes.

- L-alanine <-> D-alanine in the cytosol. Alanine racemase, catabolic, encoded by (c5028) or (c1639) or (c2014).
- L-aspartate + 2-oxoglutarate <-> oxaloacetate + L-glutamate in the cytosol. Aspartate aminotransferase, encoded by (c2831) or (c1070) or (c2916) or (c1863).
- (S)-malate + NAD+ <-> oxaloacetate + NADH + H+ in the cytosol. NAD-dependent malic enzyme, encoded by (c2751) or (c0885) or (c4396) or (c1912) or (c3991).
- H+ + phosphoenolpyruvate + ADP -> pyruvate + ATP in the cytosol. Pyruvate kinase I, encoded by (c2268) or (c2071).

Genes: c5028, c1639, c2014, c2831, c1070, c2916, c1863, c2751, c0885, c4396, c1912, c3991, c2268, c2071